MetaCyc:UDP-N-acetyl-D-glucosamine biosynthesis II in an organism or community that the file does not name
Subsystem of Model Exported from COBRA Toolbox (emilpaulitz/PCM), a genome-scale metabolic model of an organism or community that the file does not name. It holds 5 reactions and 9 genes.

- alpha-D-Glucose 6-phosphate <=> D-Fructose 6-phosphate in the chloroplast. alpha-D-Glucose 6-phosphate ketol-isomerase (EC 5.3.1.9), encoded by GPI1 or lcl_NC_015441.3_prot_NP_001234583.2_2293.
- Glutamine + D-Fructose 6-phosphate <=> Glutamate + H+, proton + D-Glucosamine 6-phosphate in the chloroplast. L-glutamine:D-fructose-6-phosphate isomerase (deaminating); (EC 2.6.1.16), encoded by Potri.019G054500. Evidence and GPR from Uniprot or BRENDA
- Adenosine 5-triphosphate + Glucose + H+, proton => Adenosine 5-diphosphate + D-Glucose 6-phosphate in the chloroplast. ATP:D-glucose 6-phosphotransferase (EC 2.7.1.1, 2.7.1.2), encoded by HXK4.
- Uridine triphosphate + H+, proton + N-Acetyl-alpha-D-glucosamine 1-phosphate => Diphosphate, Pyrophosphate + UDP-N-acetyl-alpha-D-glucosamine in the chloroplast. UTP:N-acetyl-alpha-D-glucosamine-1-phosphate uridylyltransferase (EC 2.7.7.23), encoded by Potri.001G159700 or Potri.003G074700 or Potri.002G077400 or Potri.005G183200. Evidence and GPR from Uniprot or BRENDA
- N-Acetyl-D-glucosamine 6-phosphate <=> N-Acetyl-alpha-D-glucosamine 1-phosphate in the chloroplast. N-acetyl-D-glucosamine 1-phosphate 1,6-phosphomutase (EC 5.4.2.3), encoded by Potri.001G146900. Evidence and GPR from Uniprot or BRENDA

Genes: HXK4, GPI1, lcl_NC_015441.3_prot_NP_001234583.2_2293, Potri.001G146900, Potri.019G054500, Potri.001G159700, Potri.003G074700, Potri.002G077400, Potri.005G183200